A KEGG organism pathway
Organism: Microbulbifer sp. A4B17 (Prokaryotes > Bacteria > other Gammaproteobacteria > Microbulbifer)
Projected from a reference pathway through KEGG orthologs, so not all of it need apply to this organism.

## Reaction sequence 1
1. Phosphatidate => CDP-diacylglycerol. CTP + Phosphatidate <=> Diphosphate + CDP-diacylglycerol (R01799, EC 2.7.7.41). Catalysed by phosphatidate cytidylyltransferase: BTJ40_15870.
2. CDP-diacylglycerol => Phosphatidylserine. CDP-diacylglycerol + L-Serine <=> CMP + Phosphatidylserine (R01800, EC 2.7.8.8). Catalysed by CDP-diacylglycerol---serine O-phosphatidyltransferase: pssA (BTJ40_03100).
3. Phosphatidylserine => Phosphatidylethanolamine. Phosphatidylserine <=> Phosphatidylethanolamine + CO2 (R02055, EC 4.1.1.65). Catalysed by phosphatidylserine decarboxylase: psd (BTJ40_01365).

## Further reactions
* 1,2-Diacyl-sn-glycerol => Phosphatidate. ATP + 1,2-Diacyl-sn-glycerol <=> ADP + Phosphatidate (R02240, EC 2.7.1.107). Catalysed by diacylglycerol kinase (ATP): BTJ40_02185.
* Phosphatidylcholine => Choline phosphate + 1,2-Diacyl-sn-glycerol. Phosphatidylcholine + H2O <=> 1,2-Diacyl-sn-glycerol + Choline phosphate (R01312, EC 3.1.4.3). Catalysed by phospholipase C: BTJ40_06845.
* Phosphatidylcholine => 1-Acyl-sn-glycero-3-phosphocholine. Phosphatidylcholine + H2O <=> 1-Acyl-sn-glycero-3-phosphocholine + Fatty acid (R01315, EC 3.1.1.4). Catalysed by phospholipase A1/A2: BTJ40_17565.
* Phosphatidylcholine => 2-Acyl-sn-glycero-3-phosphocholine. Phosphatidylcholine + H2O <=> 2-Acyl-sn-glycero-3-phosphocholine + Fatty acid (R01316, EC 3.1.1.32). Catalysed by phospholipase A1/A2: BTJ40_17565.
* sn-Glycero-3-phosphocholine => sn-Glycerol 3-phosphate + Choline. sn-Glycero-3-phosphocholine + H2O <=> Choline + sn-Glycerol 3-phosphate (R01030, EC 3.1.4.46). Catalysed by glycerophosphoryl diester phosphodiesterase: BTJ40_00590, BTJ40_03320, BTJ40_14180, BTJ40_17600, BTJ40_18335.
* sn-Glycerol 3-phosphate <=> Glycerone phosphate. sn-Glycerol 3-phosphate + NAD+ <=> Glycerone phosphate + NADH + H+ (R00842, EC 1.1.1.94). Catalysed by glycerol-3-phosphate dehydrogenase (NAD(P)+): BTJ40_16485.
* sn-Glycerol 3-phosphate <=> Glycerone phosphate. sn-Glycerol 3-phosphate + NADP+ <=> Glycerone phosphate + NADPH + H+ (R00844, EC 1.1.1.94). Catalysed by glycerol-3-phosphate dehydrogenase (NAD(P)+): BTJ40_16485.
* Phosphatidylserine => 2-Acyl-sn-glycero-3-phosphoserine. Phosphatidylserine + H2O <=> 2-Acyl-sn-glycero-3-phosphoserine + Fatty acid (R04034, EC 3.1.1.32). Catalysed by phospholipase A1/A2: BTJ40_17565.
* Phosphatidylethanolamine => Ethanolamine phosphate + 1,2-Diacyl-sn-glycerol. Phosphatidylethanolamine + H2O <=> 1,2-Diacyl-sn-glycerol + Ethanolamine phosphate (R02052, EC 3.1.4.3). Catalysed by phospholipase C: BTJ40_06845.
* Phosphatidylethanolamine => 1-Acyl-sn-glycero-3-phosphoethanolamine. Phosphatidylethanolamine + H2O <=> 1-Acyl-sn-glycero-3-phosphoethanolamine + Fatty acid (R02053, EC 3.1.1.4). Catalysed by phospholipase A1/A2: BTJ40_17565.
* sn-Glycero-3-phosphoethanolamine => Ethanolamine + sn-Glycerol 3-phosphate. sn-Glycero-3-phosphoethanolamine + H2O <=> Ethanolamine + sn-Glycerol 3-phosphate (R01470, EC 3.1.4.46). Catalysed by glycerophosphoryl diester phosphodiesterase: BTJ40_00590, BTJ40_03320, BTJ40_14180, BTJ40_17600, BTJ40_18335.
* Phosphatidylethanolamine => 2-Acyl-sn-glycero-3-phosphoethanolamine. Phosphatidylethanolamine + H2O <=> 2-Acyl-sn-glycero-3-phosphoethanolamine + Fatty acid (R02054, EC 3.1.1.32). Catalysed by phospholipase A1/A2: BTJ40_17565.
* CDP-diacylglycerol => Phosphatidylglycerophosphate. CDP-diacylglycerol + sn-Glycerol 3-phosphate <=> CMP + Phosphatidylglycerophosphate (R01801, EC 2.7.8.5). Catalysed by CDP-diacylglycerol---glycerol-3-phosphate 3-phosphatidyltransferase: pgsA (BTJ40_12310).
* Phosphatidylglycerophosphate => Phosphatidylglycerol. Phosphatidylglycerophosphate + H2O <=> Phosphatidylglycerol + Orthophosphate (R02029, EC 3.1.3.27). Catalysed by phosphatidylglycerophosphatase A: BTJ40_19105.
* Phosphatidylglycerol => 1,2-Diacyl-sn-glycerol + 1,2-Diacyl-sn-glycerol. Phosphatidylglycerol + H2O <=> 1,2-Diacyl-sn-glycerol + sn-Glycerol 3-phosphate (R02027, EC 3.1.4.3). Catalysed by phospholipase C: BTJ40_06845.

Name of this pathway: Glycerophospholipid metabolism - Microbulbifer sp. A4B17
KEGG pathway mii00564
Class: Metabolism > Lipid metabolism

## Modules complete in this genome
* Phosphatidylethanolamine (PE) biosynthesis, PA => PS => PE (M00093)
